One subsystem of Bartonella bacilliformis KC583 SEED model (ModelSEED/ProjectNotebooks), a genome-scale metabolic model of Bartonella bacilliformis KC583: 5 reactions and 5 genes.

reaction | equation | compartment | EC | gene rule | PMID
L-Asparagine amidohydrolase | H2O + L-Asparagine -> NH3 + L-Aspartate | cytosol | 3.5.1.1 | peg.49 | -
L-Aspartate:2-oxoglutarate aminotransferase | 2-Oxoglutarate + L-Aspartate <-> L-Glutamate + Oxaloacetate | cytosol | 2.6.1.1 | peg.578 | -
L-Glutamate:ammonia ligase (ADP-forming) | ATP + NH3 + L-Glutamate -> ADP + Phosphate + L-Glutamine + H+ | cytosol | 6.3.1.2 | peg.755 | -
L-Glutamate racemase | L-Glutamate <-> D-Glutamate | cytosol | 5.1.1.3 | peg.837 | -
L-Glutamate:NAD+ oxidoreductase (deaminating) | H2O + NAD + L-Glutamate <-> NADH + NH3 + 2-Oxoglutarate + H+ | cytosol | 1.4.1.2 | peg.1038 | -

Subsystem: Glutamine, Glutamate, Aspartate and Asparagine Biosynthesis